Lactobacillus rhamnosus strain 319_LRHA (Tjmoutinho/Lactobacillus): Fatty acid biosynthesis
Organism: Lacticaseibacillus rhamnosus
12 reactions and 5 genes.
The model file names no subsystems; reactions are grouped by the subsystem or pathway that their identifiers have in BiGG, VMH, KEGG or MetaCyc, so a group may be only a fragment of its pathway.

- CoA + H+ + hexadecanoyl-acp <=> Palmitoyl-CoA + ACP in the cytosol. [Acyl-carrier-protein] acetyltransferase, encoded by 47715__SBML_DOTiSBML_DOT__peg_._1070.
- H+ + Malonyl-CoA + ACP <=> CoA + Malonyl-acyl-carrierprotein- in the cytosol. Malonyl-CoA:[acyl-carrier-protein] S-malonyltransferase (EC 2.3.1.39, 2.3.1.85, 2.3.1.86), encoded by 47715__SBML_DOTiSBML_DOT__peg_._1070.
- Butyryl-ACP + Malonyl-acyl-carrierprotein- => CO2 + 3-Oxohexanoyl-[acp] + ACP in the cytosol. butyryl-[acyl-carrier protein]:malonyl-[acyl-carrier-protein] C-acyltransferase (decarboxylating) (EC 2.3.1.179, 2.3.1.180, 2.3.1.41), encoded by 47715__SBML_DOTiSBML_DOT__peg_._1067 and 47715__SBML_DOTiSBML_DOT__peg_._1072.
- Acetyl-CoA + ACP <=> CoA + Acetyl-ACP in the cytosol. acetyl-CoA:[acyl-carrier-protein] S-acetyltransferase (EC 2.3.1.179, 2.3.1.180, 2.3.1.38), encoded by 47715__SBML_DOTiSBML_DOT__peg_._1067 and 47715__SBML_DOTiSBML_DOT__peg_._1072.
- Malonyl-acyl-carrierprotein- + Acetyl-ACP => CO2 + Acetoacetyl-ACP + ACP in the cytosol. Acyl-[acyl-carrier-protein]:malonyl-[acyl-carrier-protein] C-acyltransferase (decarboxylating) (EC 2.3.1.179, 2.3.1.180, 2.3.1.41), encoded by 47715__SBML_DOTiSBML_DOT__peg_._1067 and 47715__SBML_DOTiSBML_DOT__peg_._1072.
- H+ + Hexanoyl-ACP + Malonyl-acyl-carrierprotein- => CO2 + 3-oxooctanoyl-acp + ACP in the cytosol. hexanoyl-[acyl-carrier protein]:malonyl-[acyl-carrier-protein] C-acyltransferase (decarboxylating) (EC 2.3.1.179, 2.3.1.180, 2.3.1.41), encoded by 47715__SBML_DOTiSBML_DOT__peg_._1067 and 47715__SBML_DOTiSBML_DOT__peg_._1072.
- Decanoyl-ACP + Malonyl-acyl-carrierprotein- => CO2 + 3-oxododecanoyl-acp + ACP in the cytosol. Decanoyl-[acyl-carrier protein]:malonyl-[acyl-carrier-protein] C-acyltransferase (decarboxylating) (EC 2.3.1.179, 2.3.1.180, 2.3.1.41), encoded by 47715__SBML_DOTiSBML_DOT__peg_._1067 and 47715__SBML_DOTiSBML_DOT__peg_._1072.
- Dodecanoyl-ACP + Malonyl-acyl-carrierprotein- => CO2 + 3-oxotetradecanoyl-acp + ACP in the cytosol. dodecanoyl-[acyl-carrier-protein]:malonyl-[acyl-carrier-protein] C-acyltransferase (decarboxylating) (EC 2.3.1.179, 2.3.1.180, 2.3.1.41), encoded by 47715__SBML_DOTiSBML_DOT__peg_._1067 and 47715__SBML_DOTiSBML_DOT__peg_._1072.
- Myristoyl-ACP + Malonyl-acyl-carrierprotein- => CO2 + 3-oxohexadecanoyl-acp + ACP in the cytosol. Tetradecanoyl-[acyl-carrier protein]:malonyl-[acyl-carrier-protein] C-acyltransferase (decarboxylating) (EC 2.3.1.179, 2.3.1.180, 2.3.1.41), encoded by 47715__SBML_DOTiSBML_DOT__peg_._1067 and 47715__SBML_DOTiSBML_DOT__peg_._1072.
- Octanoyl-ACP + Malonyl-acyl-carrierprotein- => CO2 + 3-oxodecanoyl-acp + ACP in the cytosol. Octanoyl-[acyl-carrier protein]:malonyl-[acyl-carrier-protein] C-acyltransferase (decarboxylating) (EC 2.3.1.179, 2.3.1.180, 2.3.1.41), encoded by 47715__SBML_DOTiSBML_DOT__peg_._1067 and 47715__SBML_DOTiSBML_DOT__peg_._1072.
- ATP + CoA + Palmitate => PPi + AMP + H+ + Palmitoyl-CoA in the cytosol. Palmitate:CoA ligase (AMP-forming) (EC 6.2.1.3), encoded by 47715__SBML_DOTiSBML_DOT__peg_._2816.
- ATP + Acetyl-CoA + H2CO3 <=> ADP + Phosphate + H+ + Malonyl-CoA in the cytosol. Acetyl-CoA:carbon-dioxide ligase (ADP-forming) (EC 6.4.1.2), encoded by 47715__SBML_DOTiSBML_DOT__peg_._113.